Pentose and glucuronate interconversions in Ligilactobacillus saerimneri DSM 16049
Subsystem of Lactobacillus saerimneri DSM 16049 (Tjmoutinho/Lactobacillus), a genome-scale metabolic model of Ligilactobacillus saerimneri DSM 16049. It holds 6 reactions and 8 genes.
The model file names no subsystems; reactions are grouped by the subsystem or pathway that their identifiers have in BiGG, VMH, KEGG or MetaCyc, so a group may be only a fragment of its pathway.

- Xylose <=> D-Lyxulose in the cytosol. D-xylose aldose-ketose-isomerase (EC 5.3.1.5), encoded by 1122153_._5_._peg_._312.
- UTP + Glucose-1-phosphate <=> PPi + UDP-glucose in the cytosol. UTP:alpha-D-glucose-1-phosphate uridylyltransferase (EC 2.7.7.9), encoded by 1122153_._5_._peg_._575.
- H2O + 2 NAD + UDP-glucose <=> 2 NADH + 3 H+ + UDPglucuronate in the cytosol. UDP-glucose:NAD+ 6-oxidoreductase (EC 1.1.1.22), encoded by 1122153_._5_._peg_._21.
- L-ribulose-5-phosphate <=> L-Xylulose 5-phosphate in the cytosol. L-ribulose-5-phosphate 3-epimerase (EC 5.-.-.-, 5.1.3.1, 5.1.3.22), encoded by 1122153_._5_._peg_._356.
- NADP + L-Lyxitol <=> NADPH + H+ + L-Arabinose in the cytosol. L-Arabitol:NADP+ 1-oxidoreductase (EC 1.1.1.21), encoded by 1122153_._5_._peg_._1711 or 1122153_._5_._peg_._528 or 1122153_._5_._peg_._601.
- L-Arabinose <=> L-Ribulose in the cytosol. L-Arabinose aldose-ketose-isomerase (EC 5.3.1.4), encoded by 1122153_._5_._peg_._383.

Genes: 1122153_._5_._peg_._21, 1122153_._5_._peg_._383, 1122153_._5_._peg_._312, 1122153_._5_._peg_._575, 1122153_._5_._peg_._356, 1122153_._5_._peg_._1711, 1122153_._5_._peg_._528, 1122153_._5_._peg_._601